Ubiquinone and other terpenoid-quinone biosynthesis in Phocaeicola coprocola DSM 17136
Subsystem of 470145.6 (emmamglass/ProbioticsAndWomensHealth), a genome-scale metabolic model of Phocaeicola coprocola DSM 17136. It holds 20 reactions and 18 genes.
The model file names no subsystems; reactions are grouped by the subsystem or pathway that their identifiers have in BiGG, VMH, KEGG or MetaCyc, so a group may be only a fragment of its pathway.
Gene identifiers with a prefix, such as rbc:BN938_0051, appear to be sequence matches in KEGG and can belong to other species.

reaction | equation | compartment | EC | gene rule | PMID
rxn00966_c: chorismate pyruvate-lyase (4-hydroxybenzoate-forming) | Chorismate => 4-Hydroxybenzoate + Pyruvate | cytosol | 4.1.3.40 | rbc:BN938_0051 | -
rxn37937_c: Tyrosine Transaminase | L-Tyrosine + 2-Oxoglutarate <=> L-Glutamate + p-hydroxyphenylpyruvate | cytosol | 2.6.1.1, 2.6.1.5, 2.6.1.57 | bsa:Bacsa_0923 or bsa:Bacsa_3288 or bsa:Bacsa_1547 | -
rxn32357_c: R05614 | 2-Octaprenyl-3-methyl-5-hydroxy-6-methoxy-1,4-benzoquinone + S-Adenosyl-L-methionine <=> Ubiquinone-8 + S-Adenosyl-homocysteine + 3 H+ | cytosol | 2.1.1.64 | samy:DB32_003931 | -
rxn03395_c: S-Adenosyl-L-Methionine:3-(All-Trans-Octaprenyl)Benzene-1,2-Diol 2-O-Methyltransferase | 2-Octaprenyl-6-hydroxyphenol + S-Adenosyl-L-methionine <=> 2-Octaprenyl-6-methoxyphenol + S-Adenosyl-homocysteine + H+ | cytosol | 2.1.1.222 | samy:DB32_003931 | -
rxn33220_c: S-Adenosyl-L-Methionine:3-Polyprenylcatechol 1-O-Methyltransferase; | 3-Polyprenylcatechol + S-Adenosyl-L-methionine <=> 2-Polyprenyl-6-methoxyphenol + S-Adenosyl-homocysteine + H+ | cytosol | 2.1.1.-, 2.1.1.222 | samy:DB32_003931 | -
rxn15785_c: R08781 | 2-Polyprenyl-3-methyl-5-hydroxy-6-methoxy-1,4-benzoquinone + S-Adenosyl-L-methionine <=> Q + S-Adenosyl-homocysteine | cytosol | 2.1.1.114, 2.1.1.64 | samy:DB32_003931 | -
rxn15783_c: R08774 | 2-Polyprenyl-6-methoxy-1,4-benzoquinone + S-Adenosyl-L-methionine <=> 2-Polyprenyl-3-methyl-6-methoxy-1,4-benzoquinone + S-Adenosyl-homocysteine + H+ | cytosol | 2.1.1.201 | bsa:Bacsa_0143 | -
rxn06831_c: S-Adenosyl-L-Methione:Demethylmenaquinone Methyltransferase | 2dmmq7 + S-Adenosyl-L-methionine <=> S-Adenosyl-homocysteine + H+ + mql7 | cytosol | 2.1.1.163 | bsa:Bacsa_0143 | -
rxn16584_c: S-adenosyl-L-methione:demethylmenaquinol methyltransferase | Demethylmenaquinol + S-Adenosyl-L-methionine <=> S-Adenosyl-homocysteine + H+ + Menaquinol | cytosol | 2.1.1.163 | bsa:Bacsa_0143 | -
rxn11156_c: Nadh:Menaquinone Oxidoreductase | mql7 + NADH + H+ <=> Menaquinol + NAD | cytosol | 1.6.5.2 | mmyr:MXMO3_00343 or bbp:BBPR_1114 | -
rxn00965_c: 4-Hydroxybenzoyl-CoA hydrolase | 4-Hydroxybenzoyl-CoA + H2O => CoA + H+ + 4-Hydroxybenzoate | cytosol | 3.1.2.23 | maq:Maqu_1703 or kgy:EHF36_09780 | -
rxn19940_c: Menf | Chorismate <=> Isochorismate | cytosol | 5.4.4.2, 5.4.99.6 | bsa:Bacsa_2917 | -
rxn17648_c: Sephchc Synthase | Isochorismate + 2-Oxoglutarate + H+ => 2-Succinyl-5-enolpyruvyl-6-hydroxy-3-cyclohexene-1-carboxylate + CO2 | cytosol | 2.2.1.9 | tpi:TREPR_2540 or bsa:Bacsa_2916 | -
rxn03397_c | 2-Octaprenyl-6-methoxy-1,4-benzoquinone + S-Adenosyl-L-methionine => 2-Octaprenyl-3-methyl-6-methoxy-1,4-benzoquinone + S-Adenosyl-homocysteine + H+ | cytosol | 2.1.1.201 | bsa:Bacsa_0143 | -
rxn20471_c: (1R,6R)-6-hydroxy-2-succinylcyclohexa-2,4-diene-1-carboxylate hydrolyase (2-succinylbenzoate-forming) | SHCHC => H2O + Succinylbenzoate | cytosol | 4.2.1.113 | pmz:HMPREF0659_A6052 | -
rxn02831_c: O-Succinylbenzoate:CoA ligase (AMP-forming) | Succinylbenzoate + ATP + CoA => Succinylbenzoyl-CoA + PPi + AMP + H+ | cytosol | 6.2.1.26 | bsa:Bacsa_2913 | -
rxn32673_c: Naphthoate Synthase | Succinylbenzoyl-CoA + H+ <=> 1,4-Dihydroxy-2-naphthoyl-CoA + H2O | cytosol | 4.1.3.36 | bsa:Bacsa_2915 | -
rxn25494_c: 1,4-dihydroxy-2-naphthoyl-CoA hydrolase | H2O + 1,4-Dihydroxy-2-naphthoyl-CoA => 1-4-Dihydroxy-2-naphthoate + CoA + H+ | cytosol | 3.1.2.28 | bsa:Bacsa_2918 | -
rxn04673_c: rxn04673 | Phytyl diphosphate + 1-4-Dihydroxy-2-naphthoate => Demethylphylloquinone + CO2 + PPi + 2 H+ | cytosol | 2.5.1.- | bsa:Bacsa_1866 | -
rxn04674_c: rxn04674 | Demethylphylloquinone + S-Adenosyl-L-methionine => Vitamin K1 + S-Adenosyl-homocysteine + H+ | cytosol | 2.1.1.163 | bsa:Bacsa_0143 | -